# De Novo Triacylglycerol Biosynthesis TG(20:4(8Z,11Z,14Z,17Z)/14:0/20:4(8Z,11Z,14Z,17Z)) (PW159710)

Organism: Bos taurus
Category: Metabolic
Propagated by homology from PW026778

## Description
A triglyceride (TG, triacylglycerol, TAG, or triacylglyceride) is an ester derived from glycerol and three fatty acids. Triglycerides are the main constituents of body fat in humans and other animals, as well as vegetable fat. They are also present in the blood to enable the bidirectional transference of adipose fat and blood glucose from the liver, and are a major component of human skin oils. (Wikipedia) De novo biosynthesis of triglycerides is also known as the phosphatidic acid pathway, and it is mainly associated with the liver and adipose tissue. All membrane-localized enzymes are coloured dark green in the image. First, dihydroxyacetone phosphate (or glycerone phosphate) from glycolysis is used by the cytosolic enzyme glycerol-3-phosphate dehydrogenase [NAD(+)] to synthesize sn-glycerol 3-phosphate. Second, the mitochondrial outer membrane enzyme glycerol-3-phosphate acyltransferase esterifies an acyl-group to the sn-1 position of sn-glycerol 3-phosphate to form 1-acyl-sn-glycerol 3-phosphate (lysophosphatidic acid or LPA). The next three steps are localized to the endoplasmic reticulum membrane. The enzyme 1-acyl-sn-glycerol-3-phosphate acyltransferase converts LPA into phosphatidic acid (1,2-diacyl-sn-glycerol 3-phosphate) by esterifying an acyl-group to the sn-2 position of the glycerol backbone. Next, magnesium-dependent phosphatidate phosphatase catalyzes the conversion of phosphatidic acid into diacylglycerol. Last, the enzyme diacylglycerol O-acyltransferase synthesizes triacylglycerol from diacylglycerol and a fatty acyl-CoA.

## Proteins
Glycerol-3-phosphate dehydrogenase [NAD(+)], cytoplasmic (GPD1, Q5EA88)

## Metabolites
Coenzyme A; DG(20:4(8Z,11Z,14Z,17Z)/14:0/0:0); Dihydroxyacetone phosphate; Eicosatetraenoyl-CoA; Glycerol 3-phosphate; Hydrogen Ion; LysoPA(20:4(8Z,11Z,14Z,17Z)/0:0); NAD; NADH; PA(20:4(8Z,11Z,14Z,17Z)/14:0); Phosphate; Tetradecanoyl-CoA ; TG(20:4(8Z,11Z,14Z,17Z)/14:0/20:4(8Z,11Z,14Z,17Z)); Water

## Reactions among these elements
1. Dihydroxyacetone phosphate + NADH => Glycerol 3-phosphate + NAD; catalyst: Glycerol-3-phosphate dehydrogenase [NAD(+)], cytoplasmic (GPD1)
2. Eicosatetraenoyl-CoA + Glycerol 3-phosphate => Coenzyme A + LysoPA(20:4(8Z,11Z,14Z,17Z)/0:0); catalyst: Glycerol-3-phosphate acyltransferase (GNPAT)
3. LysoPA(20:4(8Z,11Z,14Z,17Z)/0:0) + Tetradecanoyl-CoA  => Coenzyme A + PA(20:4(8Z,11Z,14Z,17Z)/14:0); catalyst: 1-Acyl-sn-glycerol-3-phosphate acyltransferase
4. PA(20:4(8Z,11Z,14Z,17Z)/14:0) + Water => DG(20:4(8Z,11Z,14Z,17Z)/14:0/0:0) + Phosphate; catalyst: Phosphatidate phosphatase
5. DG(20:4(8Z,11Z,14Z,17Z)/14:0/0:0) + Eicosatetraenoyl-CoA => TG(20:4(8Z,11Z,14Z,17Z)/14:0/20:4(8Z,11Z,14Z,17Z)) + Coenzyme A; catalyst: Diacylglycerol O-acyltransferase